One subsystem of Gut microbiome atlas model msp_0242, a genome-scale metabolic model of Anaerotignum lactatifermentans (metagenomic species pangenome msp_0242): 5 reactions.
The model file names no subsystems; reactions are grouped by the subsystem or pathway that their identifiers have in BiGG, VMH, KEGG or MetaCyc, so a group may be only a fragment of its pathway.

reaction | equation | compartment | EC | gene rule | PMID
anthranilyl-CoA,NADH:oxygen oxidoreductase (de-aromatizing) | 2 NADH + O2 + 2 H+ + Anthranilyl-CoA => H2O + 2 NAD + 2-Amino-5-oxo-cyclohex-1-enecarboxy-CoA | cytosol | 1.14.13.40 | - | -
anthranilyl-CoA,NADH:oxygen oxidoreductase (de-aromatizing) | 2 NADPH + O2 + 2 H+ + Anthranilyl-CoA => H2O + 2 NADP + 2-Amino-5-oxo-cyclohex-1-enecarboxy-CoA | cytosol | 1.14.13.40 | - | -
NADPH:p-benzoquinone oxidoreductase | NADPH + H+ + Chinone => NADP + Quinol | cytosol | 1.6.5.6, 1.6.5.2 | - | -
Acylamide aminohydrolase | H2O + Benzamide => NH3 + Benzoate | cytosol | 3.5.1.4 | - | -
Nitrile aminohydrolase | 2 H2O + Cyanobenzene <=> NH3 + Benzoate | cytosol | 3.5.5.1 | - | -

Subsystem: Aminobenzoate degradation